Aminoacyl-tRNA biosynthesis in Campylobacter jejuni subsp. jejuni serotype O:23/36 (strain 81-176)
Subsystem of Path2Models BMID000000142013, a genome-scale metabolic model of Campylobacter jejuni subsp. jejuni serotype O:23/36 (strain 81-176). It holds 23 reactions and 26 genes.
The model assigns no subsystems; reactions are grouped by the KEGG pathway of their KEGG reaction, so a group may be only a fragment of its pathway. Arrows are two-way because the pipeline did not curate directions.

reaction | equation | compartment | EC | gene rule | PMID
selenophosphate:L-seryl-tRNASec selenium transferase | H(+) + phosphate + L-selenocysteinyl-tRNA(Sec) ⇌ selenophosphate + L-seryl-tRNA(Sec) | intracellular | 2.9.1.1 | CJJ81176_1380 | -
L-serine:tRNASec ligase (AMP-forming) | H(+) + ATP + L-serine + tRNA(Sec) ⇌ diphosphate(3-) + AMP + L-seryl-tRNA(Sec) | intracellular | 6.1.1.11 | CJJ81176_0412 | -
L-glutamate:tRNA(Glu) ligase (AMP-forming) | ATP + L-glutamate + tRNA(Glu) ⇌ diphosphate(3-) + AMP + L-glutamyl-tRNA(Glu) | intracellular | 6.1.1.17, 6.1.1.24 | CJJ81176_0861 or CJJ81176_1305 | -
Glu-tRNA(Gln):L-glutamine amido-ligase(ADP-forming) | H2O + ATP + L-glutamine zwitterion + L-glutamyl-tRNA(Glu) ⇌ 2 H(+) + ADP + L-glutamate + Gln-tRNA(Gln) + phosphate | intracellular | 6.3.5.7 | CJJ81176_0421 or CJJ81176_1079 or CJJ81176_1212 | -
Asp-tRNA(Asn):L-glutamine amido-ligase (ADP-forming) | H2O + ATP + L-glutamine zwitterion + L-aspartyl-tRNA(Asn) ⇌ 2 H(+) + ADP + L-glutamate + Asn-tRNA(Asn) + phosphate | intracellular | 6.3.5.6 | CJJ81176_0421 or CJJ81176_1079 or CJJ81176_1212 | -
L-Isoleucine:tRNA(Ile) ligase (AMP-forming) | H(+) + diphosphate(3-) + AMP + L-isoleucyl-tRNA(Ile) ⇌ L-isoleucine zwitterion + ATP + tRNA(Ile) | intracellular | 6.1.1.5 | CJJ81176_1080 | -
L-Histidine:tRNA(His) ligase (AMP-forming) | H(+) + diphosphate(3-) + AMP + L-histidyl-tRNA(His) ⇌ L-histidine zwitterion + ATP + tRNA(His) | intracellular | 6.1.1.21 | CJJ81176_0786 | -
L-Phenylalanine:tRNA(Ala) ligase (AMP-forming) | H(+) + diphosphate(3-) + AMP + L-phenylalanyl-tRNA(Phe) ⇌ ATP + tRNA(Phe) + L-phenylalanine | intracellular | 6.1.1.20 | CJJ81176_0905 or CJJ81176_0906 | -
L-Arginine:tRNA(Arg) ligase (AMP-forming) | 2 H(+) + diphosphate(3-) + AMP + Arg-tRNA(Arg) ⇌ ATP + L-argininium(1+) + tRNA(Arg) | intracellular | 6.1.1.19 | CJJ81176_1190 | -
L-Cysteine:tRNA(Cys) ligase (AMP-forming) | H(+) + ATP + L-cysteine zwitterion + tRNA(Cys) ⇌ diphosphate(3-) + AMP + L-cysteinyl-tRNA(Cys) | intracellular | 6.1.1.16 | CJJ81176_0823 | -
glycine:tRNA(Gly) ligase (AMP-forming) | H(+) + diphosphate(3-) + AMP + glycyl-tRNA(Gly) ⇌ glycine + ATP + tRNA(Gly) | intracellular | 6.1.1.14 | CJJ81176_0727 or CJJ81176_1248 | -
L-Aspartate:tRNA(Asp) ligase (AMP-forming) | ATP + L-aspartate(1-) + tRNA(Asp) ⇌ diphosphate(3-) + AMP + L-aspartyl-tRNA(Asn) | intracellular | 6.1.1.12, 6.1.1.23 | CJJ81176_0668 | -
L-Serine:tRNA(Ser) ligase (AMP-forming) | H(+) + diphosphate(3-) + AMP + L-seryl-tRNA(Ser) ⇌ ATP + L-serine + tRNA(Ser) | intracellular | 6.1.1.11 | CJJ81176_0412 | -
L-Methionine:tRNAMet ligase (AMP-forming) | H(+) + diphosphate(3-) + AMP + Met-tRNA(Met) ⇌ ATP + L-methionine zwitterion + tRNA(Met) | intracellular | 6.1.1.10 | CJJ81176_0855 | -
L-Valine:tRNAVal ligase (AMP-forming) | H(+) + diphosphate(3-) + AMP + L-valyl-tRNA(Val) ⇌ L-valine zwitterion + ATP + tRNA(Val) | intracellular | 6.1.1.9 | CJJ81176_0796 | -
L-Alanine:tRNA(Ala) ligase (AMP-forming) | H(+) + diphosphate(3-) + AMP + Ala-tRNA(Ala) ⇌ ATP + L-alanine zwitterion + tRNA(Ala) | intracellular | 6.1.1.7 | CJJ81176_0534 | -
L-Lysine:tRNALys ligase (AMP-forming) | H(+) + ATP + L-lysinium(1+) + MNXM95609 ⇌ diphosphate(3-) + AMP + L-lysyl-tRNA(Lys) | intracellular | 6.1.1.6 | CJJ81176_0424 | -
L-Leucine:tRNA(Leu) ligase (AMP-forming) | H(+) + diphosphate(3-) + AMP + Leu-tRNA(Leu) ⇌ L-leucine zwitterion + ATP + tRNA(Leu) | intracellular | 6.1.1.4 | CJJ81176_1109 | -
L-Threonine:tRNA(Thr) ligase (AMP-forming) | H(+) + diphosphate(3-) + AMP + L-threonyl-tRNA(Thr) ⇌ L-threonine zwitterion + ATP + tRNA(Thr) | intracellular | 6.1.1.3 | CJJ81176_0238 | -
L-Tryptophan -tRNA(Trp) ligase (AMP-forming) | H(+) + diphosphate(3-) + AMP + L-tryptophyl-tRNA(Trp) ⇌ ATP + tRNA(Trp) + L-tryptophan zwitterion | intracellular | 6.1.1.2 | CJJ81176_0411 | -
L-Tyrosine:tRNA(Tyr) ligase (AMP-forming) | H(+) + diphosphate(3-) + AMP + L-tyrosyl-tRNA(Tyr) ⇌ ATP + L-tyrosine zwitterion + tRNA(Tyr) | intracellular | 6.1.1.1 | CJJ81176_1287 | -
L-proline:tRNA(Pro) ligase (AMP-forming) | H(+) + diphosphate(3-) + AMP + L-prolyl-tRNA(Pro) ⇌ L-proline + ATP + tRNA(Pro) | intracellular | 6.1.1.15 | CJJ81176_0568 | -
10-Formyltetrahydrofolate:L-methionyl-tRNA N-formyltransferase | (6S)-5,6,7,8-tetrahydrofolate + N-formylmethionyl-tRNA(fMet) ⇌ 10-formyltetrahydrofolate(2-) + Met-tRNA(Met) | intracellular | 2.1.2.9 | CJJ81176_0133 | -